1261071.4 (emmamglass/bacterialvaginosis_interactions): Folate biosynthesis
Organism: Gardnerella vaginalis JCP8522
8 reactions and 4 genes.
The model file names no subsystems; reactions are grouped by the subsystem or pathway that their identifiers have in BiGG, VMH, KEGG or MetaCyc, so a group may be only a fragment of its pathway.
Identifiers like rha:RHA1_ro06665 are KEGG genes, often of other species, which seem to stand in for this genome's matching genes.

1. Aminodeoxychorismate Synthase, EC 2.6.1.85
   L-Glutamine + Chorismate <=> L-Glutamate + ADC  (cytosol)
   Genes: rha:RHA1_ro06665

2. 7,8-dihydrofolate synthetase, EC 6.3.2.12, 6.3.2.17
   Dihydropteroate + ATP + L-Glutamate => ADP + Phosphate + H+ + Dihydrofolate  (cytosol)
   Genes: gvg:HMPREF0421_21186

3. Dihydroneopterin Aldolase, EC 4.1.2.25
   Dihydroneopterin <=> Glycolaldehyde + 6-hydroxymethyl dihydropterin  (cytosol)
   Genes: gvh:HMPREF9231_1112

4. 2-amino-4-hydroxy-6-hydroxymethyldihydropteridine diphosphokinase, EC 2.7.6.3
   6-hydroxymethyl dihydropterin + ATP <=> 2-Amino-4-hydroxy-6-hydroxymethyl-7-8-dihydropteridinediphosphate + AMP + 2 H+  (cytosol)
   Genes: gvh:HMPREF9231_1112

5. Gtp 8,9-Hydrolase, EC 3.5.4.16
   H2O + GTP => Formamidopyrimidine nucleoside triphosphate + H+  (cytosol)
   Genes: ful:C4N20_06915

6. Formamidopyrimidine Nucleoside Triphosphate Amidohydrolase, EC 3.5.4.16
   H2O + Formamidopyrimidine nucleoside triphosphate <=> 2,5-Diaminopyrimidine nucleoside triphosphate + Formate + H+  (cytosol)
   Genes: ful:C4N20_06915

7. 2,5-Diaminopyrimidine Nucleoside Triphosphate Mutase, EC 3.5.4.16
   2,5-Diaminopyrimidine nucleoside triphosphate <=> 2,5-Diamino-6-(5'-triphosphoryl-3',4'-trihydroxy-2'-oxopentyl)- amino-4-oxopyrimidine  (cytosol)
   Genes: ful:C4N20_06915

8. 2-Amino-4-Hydroxy-6-(Erythro-1,2,3-Trihydroxypropyl) Dihydropteridine Triphosphate Hydrolase, EC 3.5.4.16
   2,5-Diamino-6-(5'-triphosphoryl-3',4'-trihydroxy-2'-oxopentyl)- amino-4-oxopyrimidine => 7,8-Dihydroneopterin 3'-triphosphate + H2O  (cytosol)
   Genes: ful:C4N20_06915